One subsystem of Generated from BioCyc Pathway/Genome Database (bernardnguyen/RetSynth), a genome-scale metabolic model of an organism or community that the file does not name: 3 reactions and 3 genes.

- geranylgeranyl diphosphate + H2O => cyclooctat-9-en-7-ol + diphosphate in the CCO-CYTOSOL. RXN-15429 (EC 4.2.3.146), encoded by G-18051.
- cyclooctat-9-en-7-ol + oxygen + NADPH + H+ => cyclooctat-9-en-5,7-diol + H2O + NADP+ in the CCO-CYTOSOL. CotB3 (EC 1.14.13.-), encoded by G-18052.
- cyclooctat-9-en-5,7-diol + oxygen + NADPH + H+ => cyclooctatin + H2O + NADP+ in the CCO-CYTOSOL. CotB4 (EC 1.14.13.-), encoded by G-18053.

Subsystem: cyclooctatin biosynthesis